Lipids in Plasmodium falciparum
Subsystem of all_models_refined (auz107/DS_Lab), a genome-scale metabolic model of Plasmodium falciparum. It holds 10 reactions.

1. lipid1
   Rtotal c <-> Decanoate n C100 + Dodecanoate n C120 + Hexadecanoate n C160 + Hexadecenoate n C161 + Hexanoate n C60 + octadecanoate n C180 + octadecenoate n C181 + octanoate n C80 + tetradecanoate n C140 + tetradecenoate n C141  (cytosol)

2. lipid10
   phosphatidylethanolamine <-> phosphatidylethanolamine didodecanoyl n C120 + phosphatidylethanolamine ditetradecanoyl n C140 + phosphatidylethanolamine ditetradec 7 enoyl n C141 + phosphatidylethanolamine dihexadecanoyl n C160 + phosphatidylethanolamine dihexadec 9enoyl n C161 + phosphatidylethanolamine dioctadecanoyl n C180 + phosphatidylethanolamine dioctadec 11 enoyl n C181  (extracellular space)

3. lipid2
   Rtotalcoa c <-> Decanoyl CoA n C100CoA + Dodecanoyl CoA n C120CoA + Hexadecenoyl CoA n C161CoA + Hexanoyl CoA n C60CoA + Octanoyl CoA n C80CoA + Octadecenoyl CoA n C181CoA + Palmitoyl CoA n C160CoA + Stearoyl CoA n C180CoA + Tetradecanoyl CoA n C140CoA + Tetradecenoyl CoA n C141CoA  (cytosol)

4. lipid3
   dag <-> 1 2 Diacyl sn glycerol didodecanoyl n C120 + 1 2 Diacyl sn glycerol ditetradecanoyl n C140 + 1 2 Diacyl sn glycerol ditetradec 7 enoyl n C141 + 1 2 Diacyl sn glycerol dihexadecanoyl n C160 + 1 2 Diacyl sn glycerol dihexadec 9 enoyl n C161 + 1 2 Diacyl sn glycerol dioctadecanoyl n C180 + 1 2 Diacyl sn glycerol dioctadec 11 enoyl n C181  (cytosol)

5. lipid4
   CDPdiacylglycerol <-> CDP 1 2 didodecanoylglycerol + CDP 1 2 dihexadec 9 enoylglycerol + CDP 1 2 dihexadecanoylglycerol + CDP 1 2 dioctadec 11 enoylglycerol + CDP 1 2 dioctadecanoylglycerol + CDP 1 2 ditetradec 7 enoylglycerol + CDP 1 2 ditetradecanoylglycerol  (cytosol)

6. lipid5
   phosphatidylethanolamine <-> phosphatidylethanolamine didodecanoyl n C120 + phosphatidylethanolamine ditetradecanoyl n C140 + phosphatidylethanolamine ditetradec 7 enoyl n C141 + phosphatidylethanolamine dihexadecanoyl n C160 + phosphatidylethanolamine dihexadec 9enoyl n C161 + phosphatidylethanolamine dioctadecanoyl n C180 + phosphatidylethanolamine dioctadec 11 enoyl n C181  (cytosol)

7. lipid6
   Rtotal c <-> Decanoate n C100 + Dodecanoate n C120 + Hexadecanoate n C160 + Hexadecenoate n C161 + Hexanoate n C60 + octadecanoate n C180 + octadecenoate n C181 + octanoate n C80 + tetradecanoate n C140 + tetradecenoate n C141  (extracellular space)

8. lipid7
   Rtotalcoa c <-> Decanoyl CoA n C100CoA + Dodecanoyl CoA n C120CoA + Hexadecenoyl CoA n C161CoA + Hexanoyl CoA n C60CoA + Octanoyl CoA n C80CoA + Octadecenoyl CoA n C181CoA + Palmitoyl CoA n C160CoA + Stearoyl CoA n C180CoA + Tetradecanoyl CoA n C140CoA + Tetradecenoyl CoA n C141CoA  (extracellular space)

9. lipid8
   dag <-> 1 2 Diacyl sn glycerol didodecanoyl n C120 + 1 2 Diacyl sn glycerol ditetradecanoyl n C140 + 1 2 Diacyl sn glycerol ditetradec 7 enoyl n C141 + 1 2 Diacyl sn glycerol dihexadecanoyl n C160 + 1 2 Diacyl sn glycerol dihexadec 9 enoyl n C161 + 1 2 Diacyl sn glycerol dioctadecanoyl n C180 + 1 2 Diacyl sn glycerol dioctadec 11 enoyl n C181  (extracellular space)

10. lipid9
   CDPdiacylglycerol <-> CDP 1 2 didodecanoylglycerol + CDP 1 2 dihexadec 9 enoylglycerol + CDP 1 2 dihexadecanoylglycerol + CDP 1 2 dioctadec 11 enoylglycerol + CDP 1 2 dioctadecanoylglycerol + CDP 1 2 ditetradec 7 enoylglycerol + CDP 1 2 ditetradecanoylglycerol  (extracellular space)